Pathway: Fatty acid degradation - Rickettsia slovaca 13-B
KEGG pathway rsv00071
Organism: Rickettsia slovaca 13-B (Prokaryotes > Bacteria > Alphaproteobacteria > Rickettsia)
Projected from a reference pathway through KEGG orthologs, so not all of it need apply to this organism.
Class: Metabolism > Lipid metabolism

[Reactions]
  3-Oxohexanoyl-CoA <=> Butanoyl-CoA + Acetyl-CoA. Acetyl-CoA + Butanoyl-CoA <=> CoA + 3-Oxohexanoyl-CoA (R01177, EC 2.3.1.9). Catalysed by acetyl-CoA C-acetyltransferase: paaJ (Rsl_1306).
  Acetoacetyl-CoA <=> Acetyl-CoA. 2 Acetyl-CoA <=> CoA + Acetoacetyl-CoA (R00238, EC 2.3.1.9). Catalysed by acetyl-CoA C-acetyltransferase: paaJ.
  Acyl-carrier protein + Long-chain fatty acid <=> Long-chain acyl-[acyl-carrier protein]. ATP + Long-chain fatty acid + Acyl-carrier protein <=> AMP + Diphosphate + Long-chain acyl-[acyl-carrier protein] (R01406, EC 6.2.1.20). Catalysed by acyl-[acyl-carrier-protein]-phospholipid O-acyltransferase / long-chain-fatty-acid--[acyl-carrier-protein] ligase: aas (Rsl_1109).
